superpathway of chorismate metabolism in Ligilactobacillus salivarius
Subsystem of Lactobacillus salivarius strain CCuG45735 (Tjmoutinho/Lactobacillus), a genome-scale metabolic model of Ligilactobacillus salivarius. It holds 3 reactions and 1 gene.
The model file names no subsystems; reactions are grouped by the subsystem or pathway that their identifiers have in BiGG, VMH, KEGG or MetaCyc, so a group may be only a fragment of its pathway.

1. GTP 7,8-8,9-dihydrolase, EC 3.5.4.16
   H2O + GTP => Formate + H+ + 7,8-Dihydroneopterin 3'-triphosphate  (cytosol)
   Genes: 1624__SBML_DOT?SBML_DOT__peg_._714

2. 1,4-dihydroxy-2-naphthoate octaprenyltransferase, EC 2.5.1.74
   1-4-Dihydroxy-2-naphthoate + Farnesylfarnesylgeraniol => CO2 + PPi + 2-Demethylmenaquinol 8  (cytosol)

3. S-adenosylmethione:2-demthylmenaquinole methyltransferase (menaquinone 8), EC 2.1.1.163
   S-Adenosyl-L-methionine + 2-Demethylmenaquinol 8 => S-Adenosyl-homocysteine + H+ + Menaquinol 8  (cytosol)